Pathway: Fatty acid biosynthesis - Rickettsia rickettsii Morgan
KEGG pathway rrm00061
Organism: Rickettsia rickettsii Morgan (Prokaryotes > Bacteria > Alphaproteobacteria > Rickettsia)
Genes are placed on KEGG's reference pathway by orthology. The organism may not use every step.
Class: Metabolism > Lipid metabolism

[Fatty acid biosynthesis, elongation (module M00083, complete in this genome)]
1. Acetyl-[acyl-carrier protein] + Malonyl-[acyl-carrier protein] => Acetoacetyl-[acp]. Acetyl-[acyl-carrier protein] + Malonyl-[acyl-carrier protein] <=> Acetoacetyl-[acp] + CO2 + Acyl-carrier protein (R04355, EC 2.3.1.179). Catalysed by 3-oxoacyl-[acyl-carrier-protein] synthase II: RRM_06085.
2. Acetoacetyl-[acp] <=> (3R)-3-Hydroxybutanoyl-[acyl-carrier protein]. (3R)-3-Hydroxybutanoyl-[acyl-carrier protein] + NADP+ <=> Acetoacetyl-[acp] + NADPH + H+ (R04533, EC 1.1.1.100). Catalysed by 3-oxoacyl-[acyl-carrier protein] reductase: RRM_06075.
3. (3R)-3-Hydroxybutanoyl-[acyl-carrier protein] <=> But-2-enoyl-[acyl-carrier protein]. (3R)-3-Hydroxybutanoyl-[acyl-carrier protein] <=> But-2-enoyl-[acyl-carrier protein] + H2O (R04428, EC 4.2.1.59). Catalysed by 3-hydroxyacyl-[acyl-carrier-protein] dehydratase: RRM_00040.
4. But-2-enoyl-[acyl-carrier protein] <=> Butyryl-[acp]. Butyryl-[acp] + NAD+ <=> But-2-enoyl-[acyl-carrier protein] + NADH + H+ (R04429, EC 1.3.1.9). Catalysed by enoyl-[acyl-carrier protein] reductase I: RRM_02645. Alternatively: Butyryl-[acp] + NADP+ <=> But-2-enoyl-[acyl-carrier protein] + NADPH + H+ (R04430, EC 1.3.1.10). Catalysed by enoyl-[acyl-carrier protein] reductase I: RRM_02645.
5. Butyryl-[acp] + Malonyl-[acyl-carrier protein] => 3-Oxohexanoyl-[acp]. Butyryl-[acp] + Malonyl-[acyl-carrier protein] <=> 3-Oxohexanoyl-[acp] + CO2 + Acyl-carrier protein (R04952, EC 2.3.1.179). Catalysed by 3-oxoacyl-[acyl-carrier-protein] synthase II: RRM_06085.
6. 3-Oxohexanoyl-[acp] <=> (3R)-3-Hydroxyhexanoyl-[acyl-carrier protein]. (3R)-3-Hydroxyhexanoyl-[acyl-carrier protein] + NADP+ <=> 3-Oxohexanoyl-[acp] + NADPH + H+ (R04953, EC 1.1.1.100). Catalysed by 3-oxoacyl-[acyl-carrier protein] reductase: RRM_06075.
7. (3R)-3-Hydroxyhexanoyl-[acyl-carrier protein] <=> trans-Hex-2-enoyl-[acp]. (3R)-3-Hydroxyhexanoyl-[acyl-carrier protein] <=> trans-Hex-2-enoyl-[acp] + H2O (R04954, EC 4.2.1.59). Catalysed by 3-hydroxyacyl-[acyl-carrier-protein] dehydratase: RRM_00040.
8. trans-Hex-2-enoyl-[acp] <=> Hexanoyl-[acp]. Hexanoyl-[acp] + NAD+ <=> trans-Hex-2-enoyl-[acp] + NADH + H+ (R04955, EC 1.3.1.9). Catalysed by enoyl-[acyl-carrier protein] reductase I: RRM_02645. Alternatively: Hexanoyl-[acp] + NADP+ <=> trans-Hex-2-enoyl-[acp] + NADPH + H+ (R04956, EC 1.3.1.10). Catalysed by enoyl-[acyl-carrier protein] reductase I: RRM_02645.
9. Hexanoyl-[acp] + Malonyl-[acyl-carrier protein] => 3-Oxooctanoyl-[acp]. Hexanoyl-[acp] + Malonyl-[acyl-carrier protein] <=> 3-Oxooctanoyl-[acp] + CO2 + Acyl-carrier protein (R04957, EC 2.3.1.179). Catalysed by 3-oxoacyl-[acyl-carrier-protein] synthase II: RRM_06085.
10. 3-Oxooctanoyl-[acp] <=> (3R)-3-Hydroxyoctanoyl-[acyl-carrier protein]. (3R)-3-Hydroxyoctanoyl-[acyl-carrier protein] + NADP+ <=> 3-Oxooctanoyl-[acp] + NADPH + H+ (R04536, EC 1.1.1.100). Catalysed by 3-oxoacyl-[acyl-carrier protein] reductase: RRM_06075.
11. (3R)-3-Hydroxyoctanoyl-[acyl-carrier protein] <=> trans-Oct-2-enoyl-[acp]. (3R)-3-Hydroxyoctanoyl-[acyl-carrier protein] <=> trans-Oct-2-enoyl-[acp] + H2O (R04537, EC 4.2.1.59). Catalysed by 3-hydroxyacyl-[acyl-carrier-protein] dehydratase: RRM_00040.
12. trans-Oct-2-enoyl-[acp] <=> Octanoyl-[acp]. Octanoyl-[acp] + NAD+ <=> trans-Oct-2-enoyl-[acp] + NADH + H+ (R04958, EC 1.3.1.9). Catalysed by enoyl-[acyl-carrier protein] reductase I: RRM_02645. Alternatively: Octanoyl-[acp] + NADP+ <=> trans-Oct-2-enoyl-[acp] + NADPH + H+ (R04959, EC 1.3.1.10). Catalysed by enoyl-[acyl-carrier protein] reductase I: RRM_02645.
13. Octanoyl-[acp] + Malonyl-[acyl-carrier protein] => 3-Oxodecanoyl-[acp]. Octanoyl-[acp] + Malonyl-[acyl-carrier protein] <=> 3-Oxodecanoyl-[acp] + CO2 + Acyl-carrier protein (R04960, EC 2.3.1.179). Catalysed by 3-oxoacyl-[acyl-carrier-protein] synthase II: RRM_06085.
14. 3-Oxodecanoyl-[acp] <=> (3R)-3-Hydroxydecanoyl-[acyl-carrier protein]. (3R)-3-Hydroxydecanoyl-[acyl-carrier protein] + NADP+ <=> 3-Oxodecanoyl-[acp] + NADPH (R04534, EC 1.1.1.100). Catalysed by 3-oxoacyl-[acyl-carrier protein] reductase: RRM_06075.
15. (3R)-3-Hydroxydecanoyl-[acyl-carrier protein] <=> trans-Dec-2-enoyl-[acp]. (3R)-3-Hydroxydecanoyl-[acyl-carrier protein] <=> trans-Dec-2-enoyl-[acp] + H2O (R04535, EC 4.2.1.59). Catalysed by 3-hydroxyacyl-[acyl-carrier-protein] dehydratase: RRM_00040.
16. trans-Dec-2-enoyl-[acp] <=> Decanoyl-[acp]. Decanoyl-[acp] + NAD+ <=> trans-Dec-2-enoyl-[acp] + NADH + H+ (R04961, EC 1.3.1.9). Catalysed by enoyl-[acyl-carrier protein] reductase I: RRM_02645. Alternatively: Decanoyl-[acp] + NADP+ <=> trans-Dec-2-enoyl-[acp] + NADPH + H+ (R04962, EC 1.3.1.10). Catalysed by enoyl-[acyl-carrier protein] reductase I: RRM_02645.
17. Decanoyl-[acp] + Malonyl-[acyl-carrier protein] => 3-Oxododecanoyl-[acp]. Decanoyl-[acp] + Malonyl-[acyl-carrier protein] <=> 3-Oxododecanoyl-[acp] + CO2 + Acyl-carrier protein (R04963, EC 2.3.1.179). Catalysed by 3-oxoacyl-[acyl-carrier-protein] synthase II: RRM_06085.
18. 3-Oxododecanoyl-[acp] <=> (3R)-3-Hydroxydodecanoyl-[acyl-carrier protein]. (3R)-3-Hydroxydodecanoyl-[acyl-carrier protein] + NADP+ <=> 3-Oxododecanoyl-[acp] + NADPH + H+ (R04964, EC 1.1.1.100). Catalysed by 3-oxoacyl-[acyl-carrier protein] reductase: RRM_06075.
19. (3R)-3-Hydroxydodecanoyl-[acyl-carrier protein] <=> trans-Dodec-2-enoyl-[acp]. (3R)-3-Hydroxydodecanoyl-[acyl-carrier protein] <=> trans-Dodec-2-enoyl-[acp] + H2O (R04965, EC 4.2.1.59). Catalysed by 3-hydroxyacyl-[acyl-carrier-protein] dehydratase: RRM_00040.
20. trans-Dodec-2-enoyl-[acp] <=> Dodecanoyl-[acyl-carrier protein]. Dodecanoyl-[acyl-carrier protein] + NAD+ <=> trans-Dodec-2-enoyl-[acp] + NADH + H+ (R04724, EC 1.3.1.9). Catalysed by enoyl-[acyl-carrier protein] reductase I: RRM_02645. Alternatively: Dodecanoyl-[acyl-carrier protein] + NADP+ <=> trans-Dodec-2-enoyl-[acp] + NADPH + H+ (R04725, EC 1.3.1.10). Catalysed by enoyl-[acyl-carrier protein] reductase I: RRM_02645.
21. Dodecanoyl-[acyl-carrier protein] + Malonyl-[acyl-carrier protein] => 3-Oxotetradecanoyl-[acp]. Dodecanoyl-[acyl-carrier protein] + Malonyl-[acyl-carrier protein] <=> 3-Oxotetradecanoyl-[acp] + CO2 + Acyl-carrier protein (R04726, EC 2.3.1.179). Catalysed by 3-oxoacyl-[acyl-carrier-protein] synthase II: RRM_06085.
22. 3-Oxotetradecanoyl-[acp] <=> (3R)-3-Hydroxytetradecanoyl-[acyl-carrier protein]. (3R)-3-Hydroxytetradecanoyl-[acyl-carrier protein] + NADP+ <=> 3-Oxotetradecanoyl-[acp] + NADPH + H+ (R04566, EC 1.1.1.100). Catalysed by 3-oxoacyl-[acyl-carrier protein] reductase: RRM_06075.
23. (3R)-3-Hydroxytetradecanoyl-[acyl-carrier protein] <=> trans-Tetradec-2-enoyl-[acp]. (3R)-3-Hydroxytetradecanoyl-[acyl-carrier protein] <=> trans-Tetradec-2-enoyl-[acp] + H2O (R04568, EC 4.2.1.59). Catalysed by 3-hydroxyacyl-[acyl-carrier-protein] dehydratase: RRM_00040.
24. trans-Tetradec-2-enoyl-[acp] <=> Tetradecanoyl-[acp]. Tetradecanoyl-[acp] + NAD+ <=> trans-Tetradec-2-enoyl-[acp] + NADH + H+ (R04966, EC 1.3.1.9). Catalysed by enoyl-[acyl-carrier protein] reductase I: RRM_02645. Alternatively: Tetradecanoyl-[acp] + NADP+ <=> trans-Tetradec-2-enoyl-[acp] + NADPH + H+ (R04967, EC 1.3.1.10). Catalysed by enoyl-[acyl-carrier protein] reductase I: RRM_02645.
25. Tetradecanoyl-[acp] + Malonyl-[acyl-carrier protein] => 3-Oxohexadecanoyl-[acp]. Tetradecanoyl-[acp] + Malonyl-[acyl-carrier protein] <=> 3-Oxohexadecanoyl-[acp] + CO2 + Acyl-carrier protein (R04968, EC 2.3.1.179). Catalysed by 3-oxoacyl-[acyl-carrier-protein] synthase II: RRM_06085.
26. 3-Oxohexadecanoyl-[acp] <=> (3R)-3-Hydroxypalmitoyl-[acyl-carrier protein]. (3R)-3-Hydroxypalmitoyl-[acyl-carrier protein] + NADP+ <=> 3-Oxohexadecanoyl-[acp] + NADPH + H+ (R04543, EC 1.1.1.100). Catalysed by 3-oxoacyl-[acyl-carrier protein] reductase: RRM_06075.
27. (3R)-3-Hydroxypalmitoyl-[acyl-carrier protein] <=> trans-Hexadec-2-enoyl-[acp]. (3R)-3-Hydroxypalmitoyl-[acyl-carrier protein] <=> trans-Hexadec-2-enoyl-[acp] + H2O (R04544, EC 4.2.1.59). Catalysed by 3-hydroxyacyl-[acyl-carrier-protein] dehydratase: RRM_00040.
28. trans-Hexadec-2-enoyl-[acp] <=> Hexadecanoyl-[acp]. Hexadecanoyl-[acp] + NAD+ <=> trans-Hexadec-2-enoyl-[acp] + NADH + H+ (R04969, EC 1.3.1.9). Catalysed by enoyl-[acyl-carrier protein] reductase I: RRM_02645. Alternatively: Hexadecanoyl-[acp] + NADP+ <=> trans-Hexadec-2-enoyl-[acp] + NADPH + H+ (R04970, EC 1.3.1.10). Catalysed by enoyl-[acyl-carrier protein] reductase I: RRM_02645.

[Fatty acid biosynthesis, initiation (module M00082, partly present)]
1. Acetyl-CoA <=> Malonyl-CoA. Reaction R00742. No gene is listed for this step.
2. Malonyl-CoA => Malonyl-[acyl-carrier protein]. Malonyl-CoA + Acyl-carrier protein <=> CoA + Malonyl-[acyl-carrier protein] (R01626, EC 2.3.1.39). Catalysed by [acyl-carrier-protein] S-malonyltransferase: RRM_05805.
3. From the substrate of step 1: Acetyl-CoA => Acetyl-[acyl-carrier protein]. Reaction R01624. No gene is listed for this step.
4. Acetyl-[acyl-carrier protein] + Malonyl-[acyl-carrier protein] => Acetoacetyl-[acp]. Reaction R04355 (RRM_06085), as in step 1 of module M00083.
- Alternative to steps 3-4: Acetyl-CoA + Malonyl-[acyl-carrier protein] => Acetoacetyl-[acp]. Acetyl-CoA + Malonyl-[acyl-carrier protein] <=> Acetoacetyl-[acp] + CoA + CO2 (R10707, EC 2.3.1.180). Catalysed by 3-oxoacyl-[acyl-carrier-protein] synthase III: RRM_06145.

[Further reactions]
- Acyl-[acyl-carrier protein] + Malonyl-[acyl-carrier protein] => 3-Oxoacyl-[acyl-carrier protein]. Acyl-[acyl-carrier protein] + Malonyl-[acyl-carrier protein] <=> 3-Oxoacyl-[acyl-carrier protein] + CO2 + Acyl-carrier protein (R02768, EC 2.3.1.179). Catalysed by 3-oxoacyl-[acyl-carrier-protein] synthase II: RRM_06085.
- 3-Oxoacyl-[acyl-carrier protein] <=> (3R)-3-Hydroxyacyl-[acyl-carrier protein]. (3R)-3-Hydroxyacyl-[acyl-carrier protein] + NADP+ <=> 3-Oxoacyl-[acyl-carrier protein] + NADPH + H+ (R02767, EC 1.1.1.100). Catalysed by 3-oxoacyl-[acyl-carrier protein] reductase: RRM_06075.
- (3R)-3-Hydroxyacyl-[acyl-carrier protein] <=> trans-2,3-Dehydroacyl-[acyl-carrier protein]. (3R)-3-Hydroxyacyl-[acyl-carrier protein] <=> trans-2,3-Dehydroacyl-[acyl-carrier protein] + H2O (R10208, EC 4.2.1.59). Catalysed by 3-hydroxyacyl-[acyl-carrier-protein] dehydratase: RRM_00040.
- trans-2,3-Dehydroacyl-[acyl-carrier protein] <=> Acyl-[acyl-carrier protein]. Acyl-[acyl-carrier protein] + NAD+ <=> trans-2,3-Dehydroacyl-[acyl-carrier protein] + NADH + H+ (R01403, EC 1.3.1.9). Catalysed by enoyl-[acyl-carrier protein] reductase I: RRM_02645.
- trans-2,3-Dehydroacyl-[acyl-carrier protein] <=> Acyl-[acyl-carrier protein]. Acyl-[acyl-carrier protein] + NADP+ <=> trans-2,3-Dehydroacyl-[acyl-carrier protein] + NADPH + H+ (R01404, EC 1.3.1.10). Catalysed by enoyl-[acyl-carrier protein] reductase I: RRM_02645.
- Hexadecanoyl-[acp] + Malonyl-[acyl-carrier protein] => 3-Oxostearoyl-[acp]. Hexadecanoyl-[acp] + Malonyl-[acyl-carrier protein] <=> 3-Oxostearoyl-[acp] + Acyl-carrier protein + CO2 (R07762, EC 2.3.1.179). Catalysed by 3-oxoacyl-[acyl-carrier-protein] synthase II: RRM_06085.
- 3-Oxostearoyl-[acp] <=> (3R)-3-Hydroxyoctadecanoyl-[acyl-carrier protein]. 3-Oxostearoyl-[acp] + NADPH + H+ <=> (3R)-3-Hydroxyoctadecanoyl-[acyl-carrier protein] + NADP+ (R07763, EC 1.1.1.100). Catalysed by 3-oxoacyl-[acyl-carrier protein] reductase: RRM_06075.
- (3R)-3-Hydroxyoctadecanoyl-[acyl-carrier protein] <=> (2E)-Octadecenoyl-[acp]. (3R)-3-Hydroxyoctadecanoyl-[acyl-carrier protein] <=> (2E)-Octadecenoyl-[acp] + H2O (R07764, EC 2.3.1.-, 4.2.1.-). Catalysed by 3-hydroxyacyl-[acyl-carrier-protein] dehydratase: RRM_00040.
- (2E)-Octadecenoyl-[acp] <=> Octadecanoyl-[acyl-carrier protein]. (2E)-Octadecenoyl-[acp] + NADH + H+ <=> Octadecanoyl-[acyl-carrier protein] + NAD+ (R07765, EC 1.3.1.9). Catalysed by enoyl-[acyl-carrier protein] reductase I: RRM_02645.

[Modules complete in this genome]
- Fatty acid biosynthesis, elongation (M00083)
